Path2Models BMID000000142188: Fatty acid degradation
Organism: Calothrix sp. PCC 7507
2 reactions and 3 genes.
The model assigns no subsystems; reactions are grouped by the KEGG pathway of their KEGG reaction, so a group may be only a fragment of its pathway. Arrows are two-way because the pipeline did not curate directions.

reaction | equation | compartment | EC | gene rule | PMID
MNXR5765_i: primary_alcohol:NAD+ oxidoreductase | H(+) + NADH(2-) + aldehyde <-> NAD(+) + a primary alcohol | intracellular | 1.1.1.1, 1.1.1.71 | Cal7507_2793 or Cal7507_3911 | -
MNXR2003_i: Palmitate:CoA ligase (AMP-forming) | diphosphate(3-) + AMP + palmitoyl-CoA <-> palmitate + CoA + ATP | intracellular | 6.2.1.12, 6.2.1.3 | Cal7507_4619 | -